ethylbenzene degradation (anaerobic) in Roseicyclus elongatus
Subsystem of Roseibacterium-elongatum (paromita98/RECONSTRUCTION-OF-GENOME-SCALE-METABOLIC-MODEL), a genome-scale metabolic model of Roseicyclus elongatus. It holds 19 reactions and 1 gene.

reaction | equation | compartment | EC | gene rule | PMID
rxn00598_c0: Succinyl-CoA:acetyl-CoA C-acyltransferase | CoA + 3-Oxoadipyl-CoA → Acetyl-CoA + Succinyl-CoA | cytosol | 2.3.1.174 | NZ_CP004372_1_2277660_2278862 | -
rxn00676_c0: acetyl-CoA:propanoyl-CoA 2-C-acetyltransferase | Acetyl-CoA + Propionyl-CoA ⇌ CoA + 2-Methylacetoacetyl-CoA | cytosol | 2.3.1.9, 2.3.1.16 | NZ_CP004372_1_2277660_2278862 | -
rxn00874_c0: butanoyl-CoA:acetyl-CoA C-butanoyltransferase | Acetyl-CoA + Butyryl-CoA ⇌ CoA + 3-Oxohexanoyl-CoA | cytosol | 2.3.1.9, 2.3.1.16 | NZ_CP004372_1_2277660_2278862 | -
rxn02680_c0: Octanoyl-CoA:acetyl-CoA C-acyltransferase | Acetyl-CoA + Octanoyl-CoA ⇌ CoA + 3-Oxodecanoyl-CoA | cytosol | 2.3.1.9, 2.3.1.16 | NZ_CP004372_1_2277660_2278862 | -
rxn02804_c0: myristoyl-CoA:acetylCoA C-myristoyltransferase | Acetyl-CoA + Myristoyl-CoA ⇌ CoA + 3-Oxopalmitoyl-CoA | cytosol | 2.3.1.9, 2.3.1.16 | NZ_CP004372_1_2277660_2278862 | -
rxn03243_c0: Decanoyl-CoA:acetyl-CoA C-acyltransferase | Acetyl-CoA + Decanoyl-CoA ⇌ CoA + 3-Oxododecanoyl-CoA | cytosol | 2.3.1.9, 2.3.1.16 | NZ_CP004372_1_2277660_2278862 | -
rxn03248_c0: Hexanoyl-CoA:acetyl-CoA C-acyltransferase | Acetyl-CoA + Hexanoyl-CoA ⇌ CoA + 3-Oxooctanoyl-CoA | cytosol | 2.3.1.9, 2.3.1.16 | NZ_CP004372_1_2277660_2278862 | -
rxn03796_c0: rxn03796 | CoA + Benzoyl acetyl-CoA ⇌ H+ + Acetyl-CoA + Benzoyl-CoA | cytosol | 2.3.1.9, 2.3.1.16 | NZ_CP004372_1_2277660_2278862 | -
rxn05831_c0: Acyl-CoA:acetyl-CoA C-acyltransferase | Acetyl-CoA + Acyl-CoA ⇌ CoA + 3-Oxoacyl-CoA | cytosol | 2.3.1.9, 2.3.1.16 | NZ_CP004372_1_2277660_2278862 | -
rxn06510_c0: Lauroyl-CoA:acetyl-CoA C-acyltransferase | Acetyl-CoA + Lauroyl-CoA ⇌ CoA + 3-Oxotetradecanoyl-CoA | cytosol | 2.3.1.9, 2.3.1.16 | NZ_CP004372_1_2277660_2278862 | -
rxn07681_c0: rxn07681 | Acetyl-CoA + OPC6-CoA ⇌ CoA + 3-Oxo-OPC8-CoA | cytosol | 2.3.1.9, 2.3.1.16 | NZ_CP004372_1_2277660_2278862 | -
rxn07685_c0: rxn07685 | Acetyl-CoA + OPC4-CoA ⇌ CoA + 3-Oxo-OPC6-CoA | cytosol | 2.3.1.9, 2.3.1.16 | NZ_CP004372_1_2277660_2278862 | -
rxn07689_c0: rxn07689 | Acetyl-CoA + (+)-7-Isojasmonic acid CoA ⇌ CoA + 3-Oxo-OPC4-CoA | cytosol | 2.3.1.9, 2.3.1.16 | NZ_CP004372_1_2277660_2278862 | -
rxn07727_c0: rxn07727 | Acetyl-CoA + (4Z,7Z,10Z,13Z,16Z,19Z)-Docosahexaenoyl-CoA ⇌ CoA + (6Z,9Z,12Z,15Z,18Z,21Z)-3-Oxotetracosahexa-6,9,12,15,18,21-enoyl-CoA | cytosol | 2.3.1.9, 2.3.1.16 | NZ_CP004372_1_2277660_2278862 | -
rxn07743_c0: rxn07743 | Acetyl-CoA + (4Z,7Z,10Z,13Z,16Z)-Docosapentaenoyl-CoA ⇌ CoA + (6Z,9Z,12Z,15Z,18Z)-3-Oxotetracosapenta-6,9,12,15,18-enoyl-CoA | cytosol | 2.3.1.9, 2.3.1.16 | NZ_CP004372_1_2277660_2278862 | -
rxn07880_c0: 7-methyl-3-oxo-6-octenoyl-CoA:acetyl-CoA C-acyltransferase | CoA + 7-Methyl-3-oxo-6-octenoyl-CoA ⇌ Acetyl-CoA + 5-Methylhex-4-enoyl-CoA | cytosol | 2.3.1.9, 2.3.1.16 | NZ_CP004372_1_2277660_2278862 | -
rxn07884_c0: 3-methylcrotonyl-CoA:acetyl-CoA C-acyltransferase | CoA + 5-Methyl-3-oxo-4-hexenoyl-CoA ⇌ H+ + Acetyl-CoA + Dimethylacryloyl-CoA | cytosol | 2.3.1.9, 2.3.1.16 | NZ_CP004372_1_2277660_2278862 | -
rxn03288_c0: acetyl-CoA C-acyltransferase, putative / 3-ketoacyl-CoA thiolase, putative | CoA + 3alpha,7alpha-Dihydroxy-5beta-24-oxocholestanoyl-CoA → Propionyl-CoA + Chenodeoxyglycocholoyl-CoA | cytosol | 2.3.1.9, 2.3.1.16 | NZ_CP004372_1_2277660_2278862 | -
rxn08767_c0: 3-ketoacyl-CoA thiolase | CoA + 3-Oxostearoyl-CoA → H+ + Acetyl-CoA + Palmitoyl-CoA | cytosol | 2.3.1.9, 2.3.1.16 | NZ_CP004372_1_2277660_2278862 | -